Path2Models BMID000000141165: Biotin metabolism
Organism: Plasmodium falciparum (isolate Dd2)
8 reactions and 4 genes.
The model assigns no subsystems; reactions are grouped by the KEGG pathway of their KEGG reaction, so a group may be only a fragment of its pathway. Arrows are two-way because the pipeline did not curate directions.

1. 3-hydroxyglutaryl-[acp]-methyl-ester:NADP+ oxidoreductase, EC 1.1.1.100
   H(+) + NADPH + 3-Ketoglutaryl-[acp] methyl ester <-> NADP(+) + 3-Hydroxyglutaryl-[acp] methyl ester  (intracellular)
   Genes: PFDG_02160
   KEGG R10116

2. 3-hydroxyglutaryl-[acp]-methyl-ester hydro-lyase, EC 4.2.1.59
   H2O + Enoylglutaryl-[acp] methyl ester <-> 3-Hydroxyglutaryl-[acp] methyl ester  (intracellular)
   Genes: PFDG_02536
   KEGG R10117

3. glutaryl-[acp]-methyl-ester:NADP+ oxidoreductase, EC 1.3.1.10
   H(+) + NADPH + Enoylglutaryl-[acp] methyl ester <-> NADP(+) + Glutaryl-[acp] methyl ester  (intracellular)
   Genes: PFDG_02817
   KEGG R10118

4. glutaryl-[acp]-methyl-ester:malonyl-[acyl-carrier protein] C-acyltransferase (decarboxylating), EC 2.3.1.179, 2.3.1.41
   CO(2) + holo-[acyl-carrier protein] + 3-Ketopimeloyl-[acp] methyl ester <-> carboxyacetyl-[acyl-carrier protein] + Glutaryl-[acp] methyl ester  (intracellular)
   Genes: PFDG_01415
   KEGG R10119

5. malonyl-[acyl-carrier protein]-methyl-ester:malonyl-[acyl-carrier protein] C-acyltransferase, EC 2.3.1.179, 2.3.1.41
   CO(2) + holo-[acyl-carrier protein] + 3-Ketoglutaryl-[acp] methyl ester <-> carboxyacetyl-[acyl-carrier protein] + Malonyl-[acp] methyl ester  (intracellular)
   Genes: PFDG_01415
   KEGG R10115

6. 3-hydroxypimeloyl-[acp]-methyl-ester:NADP+ oxidoreductase, EC 1.1.1.100
   H(+) + NADPH + 3-Ketopimeloyl-[acp] methyl ester <-> NADP(+) + 3-Hydroxypimeloyl-[acp] methyl ester  (intracellular)
   Genes: PFDG_02160
   KEGG R10120

7. 3-hydroxypimeloyl-[acp]-methyl-ester hydro-lyase, EC 4.2.1.59
   H2O + Enoylpimeloyl-[acp] methyl ester <-> 3-Hydroxypimeloyl-[acp] methyl ester  (intracellular)
   Genes: PFDG_02536
   KEGG R10121

8. pimelyl-[acyl-carrier protein]-methyl-ester:NADP+ oxidoreductase, EC 1.3.1.10
   H(+) + NADPH + Enoylpimeloyl-[acp] methyl ester <-> Pimelyl-[acyl-carrier protein] methyl ester + NADP(+)  (intracellular)
   Genes: PFDG_02817
   KEGG R10122

Genes: PFDG_02160, PFDG_02536, PFDG_02817, PFDG_01415